Pathway: Cysteine and methionine metabolism - Aeromonas hydrophila ML09-119
KEGG pathway ahy00270
Organism: Aeromonas hydrophila ML09-119 (Prokaryotes > Bacteria > other Gammaproteobacteria > Aeromonas)
Genes are placed on KEGG's reference pathway by orthology. The organism may not use every step.
Class: Metabolism > Amino acid metabolism

Cysteine and methionine are sulfur-containing amino acids. Cysteine is synthesized from serine through different pathways in different organism groups. In bacteria and plants, cysteine is converted from serine (via acetylserine) by transfer of hydrogen sulfide. In animals, methionine-derived homocysteine is used as sulfur source and its condensation product with serine (cystathionine) is converted to cysteine. Cysteine is metabolized to pyruvate in multiple routes. Methionine is an essential amino acid, which animals cannot synthesize. In bacteria and plants, methionine is synthesized from aspartate. S-Adenosylmethionine (SAM), synthesized from methionine and ATP, is a methyl group donor in many important transfer reactions including DNA methylation for regulation of gene expression. SAM may also be used to regenerate methionine in the methionine salvage pathway.

Methionine biosynthesis, aspartate => homoserine => methionine (module M00017, complete in this genome):
1. L-Aspartate => 4-Phospho-L-aspartate. ATP + L-Aspartate <=> ADP + 4-Phospho-L-aspartate (R00480, EC 2.7.2.4). Catalysed by aspartate kinase: AHML_19725, AHML_13660; bifunctional aspartokinase / homoserine dehydrogenase 1: thrA (AHML_16290); bifunctional aspartokinase / homoserine dehydrogenase 2: metL (AHML_03020).
2. 4-Phospho-L-aspartate => L-Aspartate 4-semialdehyde. L-Aspartate 4-semialdehyde + Orthophosphate + NADP+ <=> 4-Phospho-L-aspartate + NADPH + H+ (R02291, EC 1.2.1.11). Catalysed by aspartate-semialdehyde dehydrogenase: AHML_14215, AHML_10505.
3. L-Aspartate 4-semialdehyde <=> L-Homoserine. L-Homoserine + NAD+ <=> L-Aspartate 4-semialdehyde + NADH + H+ (R01773, EC 1.1.1.3). Catalysed by bifunctional aspartokinase / homoserine dehydrogenase 1: thrA; bifunctional aspartokinase / homoserine dehydrogenase 2: metL. Alternatively: L-Homoserine + NADP+ <=> L-Aspartate 4-semialdehyde + NADPH + H+ (R01775, EC 1.1.1.3). Catalysed by bifunctional aspartokinase / homoserine dehydrogenase 1: thrA; bifunctional aspartokinase / homoserine dehydrogenase 2: metL.
4. L-Homoserine <=> O-Succinyl-L-homoserine. Succinyl-CoA + L-Homoserine <=> CoA + O-Succinyl-L-homoserine (R01777, EC 2.3.1.46). Catalysed by homoserine O-succinyltransferase/O-acetyltransferase: AHML_02520.
5. O-Succinyl-L-homoserine => L-Cystathionine. O-Succinyl-L-homoserine + L-Cysteine <=> L-Cystathionine + Succinate (R03260, EC 2.5.1.48). Catalysed by cystathionine gamma-synthase: AHML_03015.
6. From the product of step 3: L-Homoserine => O-Phospho-L-homoserine. ATP + L-Homoserine <=> ADP + O-Phospho-L-homoserine (R01771, EC 2.7.1.39). Catalysed by homoserine kinase: AHML_16285.
7. O-Phospho-L-homoserine => L-Cystathionine. Reaction R13363. No gene is listed for this step.
8. L-Cystathionine => L-Homocysteine. L-Cystathionine + H2O <=> L-Homocysteine + Ammonia + Pyruvate (R01286, EC 4.4.1.13). Catalysed by cysteine-S-conjugate beta-lyase: AHML_07730, AHML_16740.
9. L-Homocysteine => L-Methionine. 5-Methyltetrahydrofolate + L-Homocysteine <=> Tetrahydrofolate + L-Methionine (R00946, EC 2.1.1.13). Catalysed by 5-methyltetrahydrofolate--homocysteine methyltransferase: metH (AHML_02230). Alternatively: 5-Methyltetrahydropteroyltri-L-glutamate + L-Homocysteine <=> Tetrahydropteroyltri-L-glutamate + L-Methionine (R04405, EC 2.1.1.14). Catalysed by 5-methyltetrahydropteroyltriglutamate--homocysteine methyltransferase: AHML_10560.

Cysteine biosynthesis, serine => cysteine (module M00021, complete in this genome):
1. L-Serine <=> O-Acetyl-L-serine. L-Serine + Acetyl-CoA <=> O-Acetyl-L-serine + CoA (R00586, EC 2.3.1.30). Catalysed by serine O-acetyltransferase: cysE (AHML_00990).
2. O-Acetyl-L-serine + Hydrogen sulfide => L-Cysteine. O-Acetyl-L-serine + Hydrogen sulfide <=> L-Cysteine + Acetate (R00897, EC 2.5.1.47). Catalysed by cysteine synthase: AHML_16375.

Cysteine biosynthesis, methionine => cysteine (module M00609, partly present):
1. L-Methionine => S-Adenosyl-L-methionine. Orthophosphate + Diphosphate + S-Adenosyl-L-methionine <=> ATP + L-Methionine + H2O (R00177, EC 2.5.1.6). Catalysed by S-adenosylmethionine synthetase: AHML_16820.
2. S-Adenosyl-L-methionine => S-Adenosyl-L-homocysteine. Reaction R10404. No gene is listed for this step.
3. S-Adenosyl-L-homocysteine => S-Ribosyl-L-homocysteine. S-Adenosyl-L-homocysteine + H2O <=> S-Ribosyl-L-homocysteine + Adenine (R00194, EC 3.2.2.9). Catalysed by adenosylhomocysteine nucleosidase: AHML_05105, AHML_09455.
4. S-Ribosyl-L-homocysteine => L-Homocysteine. S-Ribosyl-L-homocysteine <=> (S)-4,5-Dihydroxypentane-2,3-dione + L-Homocysteine (R01291, EC 4.4.1.21). Catalysed by S-ribosylhomocysteine lyase: AHML_03595.
5. L-Homocysteine => L-Cystathionine. Reaction R10305. No gene is listed for this step.
6. L-Cystathionine <=> L-Cysteine. Reaction R01001. No gene is listed for this step.

Further reactions:
- S-Adenosylmethioninamine => 5'-Methylthioadenosine. S-Adenosylmethioninamine + Putrescine <=> 5'-Methylthioadenosine + Spermidine (R01920, EC 2.5.1.16). Catalysed by spermidine synthase: AHML_01385.
- 5'-Methylthioadenosine => 5-Methylthio-D-ribose. 5'-Methylthioadenosine + H2O <=> Adenine + 5-Methylthio-D-ribose (R01401, EC 3.2.2.9). Catalysed by adenosylhomocysteine nucleosidase: AHML_05105, AHML_09455.
- 5'-Methylthioadenosine => S-Methyl-5-thio-D-ribose 1-phosphate. 5'-Methylthioadenosine + Orthophosphate <=> Adenine + S-Methyl-5-thio-D-ribose 1-phosphate (R01402, EC 2.4.2.28). Catalysed by purine-nucleoside/S-methyl-5'-thioadenosine phosphorylase / adenosine deaminase: AHML_21455.
- 4-Methylthio-2-oxobutanoic acid => L-Methionine. 4-Methylthio-2-oxobutanoic acid + L-Glutamate <=> L-Methionine + 2-Oxoglutarate (R07396, EC 2.6.1.57). Catalysed by aromatic-amino-acid transaminase: AHML_03205.
- S-Adenosyl-L-homocysteine => L-Homocysteine. S-Adenosyl-L-homocysteine + H2O <=> Adenosine + L-Homocysteine (R00192, EC 3.13.2.1). Catalysed by adenosylhomocysteinase: AHML_08865.
- L-Methionine => Methanethiol. L-Methionine + H2O <=> Methanethiol + Ammonia + 2-Oxobutanoate (R00654, EC 4.4.1.11). Catalysed by methionine-gamma-lyase: AHML_10515.
- Methanethiol => L-Methionine. O-Acetyl-L-homoserine + Methanethiol <=> L-Methionine + Acetate (R00651, EC 2.5.1.49). Catalysed by O-acetylhomoserine (thiol)-lyase: AHML_02605.
- L-Homoserine => O-Acetyl-L-homoserine. Acetyl-CoA + L-Homoserine <=> CoA + O-Acetyl-L-homoserine (R01776, EC 2.3.1.31). Catalysed by homoserine O-succinyltransferase/O-acetyltransferase: AHML_02520.
- O-Acetyl-L-homoserine => L-Homocysteine. O-Acetyl-L-homoserine + Hydrogen sulfide <=> L-Homocysteine + Acetate (R01287, EC 2.5.1.49). Catalysed by O-acetylhomoserine (thiol)-lyase: AHML_02605.
- O-Acetyl-L-homoserine => L-Homocysteine. O-Acetyl-L-homoserine + Thiosulfate + Thioredoxin + H+ <=> L-Homocysteine + Sulfite + Thioredoxin disulfide + Acetate (R02026). Catalysed by cystathionine gamma-synthase: AHML_03015; O-acetylhomoserine (thiol)-lyase: AHML_02605.
- O-Acetyl-L-homoserine => L-Cystathionine. O-Acetyl-L-homoserine + L-Cysteine <=> L-Cystathionine + Acetate (R03217, EC 2.5.1.48). Catalysed by cystathionine gamma-synthase: AHML_03015.
- O-Succinyl-L-homoserine => 2-Oxobutanoate. O-Succinyl-L-homoserine + H2O <=> 2-Oxobutanoate + Succinate + Ammonia (R00999, EC 2.5.1.48). Catalysed by cystathionine gamma-synthase: AHML_03015.
- 2-Oxobutanoate <=> (S)-2-Aminobutanoate. (S)-2-Aminobutanoate + 2-Oxoglutarate <=> 2-Oxobutanoate + L-Glutamate (R10991, EC 2.6.1.42). Catalysed by branched-chain amino acid aminotransferase: AHML_21920.
- (S)-2-Aminobutanoate => gamma-L-Glutamyl-L-2-aminobutyrate. ATP + L-Glutamate + (S)-2-Aminobutanoate <=> ADP + Orthophosphate + gamma-L-Glutamyl-L-2-aminobutyrate (R10993, EC 6.3.2.2). Catalysed by glutamate---cysteine ligase: AHML_03695.
- gamma-L-Glutamyl-L-2-aminobutyrate => Ophthalmate. ATP + gamma-L-Glutamyl-L-2-aminobutyrate + Glycine <=> ADP + Orthophosphate + Ophthalmate (R10994, EC 6.3.2.3). Catalysed by glutathione synthase: AHML_16840.
- O-Succinyl-L-homoserine => L-Homocysteine. O-Succinyl-L-homoserine + Hydrogen sulfide <=> L-Homocysteine + Succinate (R01288, EC 2.5.1.48). Catalysed by cystathionine gamma-synthase: AHML_03015.
- L-Cysteine <=> Pyruvate. L-Cysteine + H2O <=> Hydrogen sulfide + Pyruvate + Ammonia (R00782, EC 4.4.1.13). Catalysed by cysteine-S-conjugate beta-lyase: AHML_07730, AHML_16740.
- 3-Sulfino-L-alanine => 3-Sulfinylpyruvate. 3-Sulfino-L-alanine + 2-Oxoglutarate <=> 3-Sulfinylpyruvate + L-Glutamate (R02619, EC 2.6.1.1). Catalysed by aspartate aminotransferase: AHML_15015.
- L-Cysteine <=> Mercaptopyruvate. L-Cysteine + 2-Oxoglutarate <=> Mercaptopyruvate + Glutamate (R00896, EC 2.6.1.1). Catalysed by aspartate aminotransferase: AHML_15015.
- L-Cysteate <=> 3-Sulfopyruvate. L-Cysteate + 2-Oxoglutarate <=> 3-Sulfopyruvate + L-Glutamate (R02433, EC 2.6.1.1). Catalysed by aspartate aminotransferase: AHML_15015.
- L-Cysteine <=> D-Cysteine (R00903, EC 5.1.1.10). Catalysed by amino-acid racemase: AHML_18990; amino-acid racemase: AHML_13840.
- L-Cystine => Thiocysteine. L-Cystine + H2O <=> Pyruvate + Ammonia + Thiocysteine (R02408, EC 4.4.1.13). Catalysed by cysteine-S-conjugate beta-lyase: AHML_07730, AHML_16740.
- L-Serine => Dehydroalanine. L-Serine <=> Dehydroalanine + H2O (R00590, EC 4.3.1.17). Catalysed by L-serine dehydratase: AHML_12350, AHML_12355.
- O-Phospho-L-serine <=> 3-Phosphonooxypyruvate. O-Phospho-L-serine + 2-Oxoglutarate <=> 3-Phosphonooxypyruvate + L-Glutamate (R04173, EC 2.6.1.52). Catalysed by phosphoserine aminotransferase: AHML_13055.
- 3-Phosphonooxypyruvate <=> 3-Phospho-D-glycerate. 3-Phospho-D-glycerate + NAD+ <=> 3-Phosphonooxypyruvate + NADH + H+ (R01513, EC 1.1.1.95). Catalysed by D-3-phosphoglycerate dehydrogenase / 2-oxoglutarate reductase: AHML_17925, AHML_14490.
- O-Phospho-L-serine => L-Cysteine. O-Phospho-L-serine + Hydrogen sulfide <=> L-Cysteine + Orthophosphate (R07274, EC 2.5.1.47). Catalysed by cysteine synthase: AHML_16375.
- 1-Aminocyclopropane-1-carboxylate => 2-Oxobutanoate. 1-Aminocyclopropane-1-carboxylate + H2O <=> 2-Oxobutanoate + Ammonia (R00997, EC 3.5.99.7). Catalysed by 1-aminocyclopropane-1-carboxylate deaminase: AHML_01895.
- O-Acetyl-L-serine => S-Sulfo-L-cysteine. O-Acetyl-L-serine + Thiosulfate <=> S-Sulfo-L-cysteine + Acetate (R03132, EC 2.5.1.144). Catalysed by S-sulfo-L-cysteine synthase (O-acetyl-L-serine-dependent): cysM (AHML_08360).
- L-Methionine S-oxide => L-Methionine. L-Methionine + Thioredoxin disulfide + H2O <=> L-Methionine S-oxide + Thioredoxin (R02025, EC 1.8.4.14). Catalysed by L-methionine (R)-S-oxide reductase: AHML_11470.
- (2R)-3-Sulfolactate <=> 3-Sulfopyruvate. (2R)-3-Sulfolactate + NAD+ <=> 3-Sulfopyruvate + NADH + H+ (R07136, EC 1.1.1.37). Catalysed by malate dehydrogenase: AHML_03385.

Compounds on the reference map, across all species:
S-Adenosyl-L-methionine; S-Adenosyl-L-homocysteine; Pyruvate; L-Alanine; L-Aspartate; Glutathione; Sulfate; L-Serine; L-Methionine; Sulfite; L-Cysteine; 2-Oxobutanoate; L-Homocysteine; 5'-Methylthioadenosine; 3-Phospho-D-glycerate; L-Homoserine; Hydrogen sulfide; Methanethiol; L-Aspartate 4-semialdehyde; L-Cystine; L-Cysteate; 3-Sulfino-L-alanine; D-Cysteine; Mercaptopyruvate; O-Acetyl-L-serine; O-Phospho-L-serine; O-Acetyl-L-homoserine; O-Succinyl-L-homoserine; S-Adenosylmethioninamine; 4-Methylthio-2-oxobutanoic acid; 1-Aminocyclopropane-1-carboxylate; L-Homocystine; Thiocysteine; Dehydroalanine; L-Cystathionine; (S)-2-Aminobutanoate; L-Methionine S-oxide; 4-Phospho-L-aspartate; 5-Methylthio-D-ribose; N-Formylmethionine; 3-Phosphonooxypyruvate; S-Inosyl-L-homocysteine; S-Ribosyl-L-homocysteine; S-Methyl-5-thio-D-ribose 1-phosphate; S-Methyl-5-thio-D-ribulose 1-phosphate; Nicotianamine; Aminoacyl-L-methionine; S-Glutathionyl-L-cysteine; 3-Sulfinylpyruvate; 3-Sulfopyruvate; 3-Mercaptolactate; S-Sulfo-L-cysteine; Ethylene; 3-(Methylthio)propanoate; Sulfur dioxide; 1-Deoxy-D-xylulose 5-phosphate; HSO3-; (S)-3-Sulfolactate; (2R)-3-Sulfolactate; 1,2-Dihydroxy-5-(methylthio)pent-1-en-3-one; 2,3-Diketo-5-methylthiopentyl-1-phosphate; 2-Hydroxy-3-keto-5-methylthiopentenyl-1-phosphate; N-Acyl-L-homoserine lactone; 5'-S-Methyl-5'-thioinosine; gamma-L-Glutamyl-L-2-aminobutyrate; Ophthalmate; S-Methyl-1-thio-D-xylulose 5-phosphate

Modules complete in this genome:
- Cysteine biosynthesis, serine => cysteine (M00021)
- Methionine biosynthesis, aspartate => homoserine => methionine (M00017)

Related pathways:
- Glycolysis / Gluconeogenesis; Alanine, aspartate and glutamate metabolism; Glycine, serine and threonine metabolism; Valine, leucine and isoleucine biosynthesis; Taurine and hypotaurine metabolism; Glutathione metabolism; Pyruvate metabolism; Propanoate metabolism; Pantothenate and CoA biosynthesis; Terpenoid backbone biosynthesis; Sulfur metabolism
